Biosynthesis of nucleotide sugars - Azospirillum lipoferum
KEGG pathway ali01250
Organism: Azospirillum lipoferum (Prokaryotes > Bacteria > Alphaproteobacteria > Azospirillum)
Derived from the reference map by orthology, which does not show that the pathway is active here.
Class: Pathway map

UDP-MurNAc biosynthesis, Fru-6P => UDP-MurNAc (module M00995, complete in this genome)
1. D-Fructose 6-phosphate => D-Glucosamine 6-phosphate. L-Glutamine + D-Fructose 6-phosphate <=> L-Glutamate + D-Glucosamine 6-phosphate (R00768, EC 2.6.1.16). Catalysed by glutamine---fructose-6-phosphate transaminase (isomerizing): glmS (AZOLI_p10413), AZOLI_p20575.
2. D-Glucosamine 6-phosphate => alpha-D-Glucosamine 1-phosphate. alpha-D-Glucosamine 1-phosphate <=> D-Glucosamine 6-phosphate (R02060, EC 5.4.2.10). Catalysed by phosphoglucosamine mutase: glmM (AZOLI_p50061).
3. alpha-D-Glucosamine 1-phosphate => N-Acetyl-alpha-D-glucosamine 1-phosphate. Acetyl-CoA + alpha-D-Glucosamine 1-phosphate <=> CoA + N-Acetyl-alpha-D-glucosamine 1-phosphate (R05332, EC 2.3.1.157). Catalysed by bifunctional UDP-N-acetylglucosamine pyrophosphorylase / glucosamine-1-phosphate N-acetyltransferase: glmU (AZOLI_p10414).
4. N-Acetyl-alpha-D-glucosamine 1-phosphate => UDP-N-acetyl-alpha-D-glucosamine. UTP + N-Acetyl-alpha-D-glucosamine 1-phosphate <=> Diphosphate + UDP-N-acetyl-alpha-D-glucosamine (R00416, EC 2.7.7.23). Catalysed by bifunctional UDP-N-acetylglucosamine pyrophosphorylase / glucosamine-1-phosphate N-acetyltransferase: glmU.
5. UDP-N-acetyl-alpha-D-glucosamine => UDP-N-acetyl-3-(1-carboxyvinyl)-D-glucosamine. Phosphoenolpyruvate + UDP-N-acetyl-alpha-D-glucosamine <=> UDP-N-acetyl-3-(1-carboxyvinyl)-D-glucosamine + Orthophosphate (R00660, EC 2.5.1.7). Catalysed by UDP-N-acetylglucosamine 1-carboxyvinyltransferase: murA (AZOLI_2260).
6. UDP-N-acetyl-3-(1-carboxyvinyl)-D-glucosamine => UDP-N-acetylmuramate. UDP-N-acetylmuramate + NAD+ <=> UDP-N-acetyl-3-(1-carboxyvinyl)-D-glucosamine + NADH + H+ (R03191, EC 1.3.1.98). Catalysed by UDP-N-acetylmuramate dehydrogenase: murB (AZOLI_2133). Alternatively: UDP-N-acetylmuramate + NADP+ <=> UDP-N-acetyl-3-(1-carboxyvinyl)-D-glucosamine + NADPH + H+ (R03192, EC 1.3.1.98). Catalysed by UDP-N-acetylmuramate dehydrogenase: murB.

dTDP-L-Rha biosynthesis, Glc-1P => dTDP-L-Rha (module M00793, complete in this genome)
1. D-Glucose 1-phosphate => dTDP-glucose. dTTP + D-Glucose 1-phosphate <=> Diphosphate + dTDP-glucose (R02328, EC 2.7.7.24). Catalysed by glucose-1-phosphate thymidylyltransferase: rfbA (AZOLI_p60195).
2. dTDP-glucose => dTDP-4-oxo-6-deoxy-D-glucose. dTDP-glucose <=> dTDP-4-oxo-6-deoxy-D-glucose + H2O (R06513, EC 4.2.1.46). Catalysed by dTDP-glucose 4,6-dehydratase: rfbB (AZOLI_p60197).
3. dTDP-4-oxo-6-deoxy-D-glucose <=> dTDP-4-dehydro-beta-L-rhamnose (R06514, EC 5.1.3.13). Catalysed by dTDP-4-dehydrorhamnose 3,5-epimerase: AZOLI_p60081, rfbC (AZOLI_p60198).
4. dTDP-4-dehydro-beta-L-rhamnose => dTDP-L-rhamnose. dTDP-L-rhamnose + NADP+ <=> dTDP-4-dehydro-beta-L-rhamnose + NADPH + H+ (R02777, EC 1.1.1.133). Catalysed by dTDP-4-dehydrorhamnose reductase: rfbD (AZOLI_p60196).

GDP-Man biosynthesis, Fru-6P => GDP-Man (module M01000, complete in this genome)
1. D-Fructose 6-phosphate <=> D-Mannose 6-phosphate. D-Mannose 6-phosphate <=> D-Fructose 6-phosphate (R00772, EC 5.3.1.8). Catalysed by mannose-1-phosphate guanylyltransferase / mannose-6-phosphate isomerase: cpsB (AZOLI_p60182).
2. D-Mannose 6-phosphate <=> D-Mannose 1-phosphate (R01818, EC 5.4.2.8). Catalysed by phosphomannomutase: exoC (AZOLI_p40165).
3. D-Mannose 1-phosphate => GDP-mannose. GTP + D-Mannose 1-phosphate <=> Diphosphate + GDP-mannose (R00885, EC 2.7.7.13). Catalysed by mannose-1-phosphate guanylyltransferase / mannose-6-phosphate isomerase: cpsB.

GDP-L-Fuc biosynthesis, GDP-Man => GDP-L-Fuc (module M01016, complete in this genome)
1. GDP-mannose => GDP-4-dehydro-6-deoxy-D-mannose. GDP-mannose <=> GDP-4-dehydro-6-deoxy-D-mannose + H2O (R00888, EC 4.2.1.47). Catalysed by GDPmannose 4,6-dehydratase: gmd1 (AZOLI_p60265).
2. GDP-4-dehydro-6-deoxy-D-mannose => GDP-L-fucose. GDP-L-fucose + NADP+ <=> GDP-4-dehydro-6-deoxy-D-mannose + NADPH + H+ (R05692, EC 1.1.1.271). Catalysed by GDP-L-fucose synthase: fcl3 (AZOLI_p40387), fcl1 (AZOLI_p60007), fcl2 (AZOLI_p60017).

UDP-GlcA/GalA biosynthesis, UDP-Glc => UDP-GlcA => UDP-GalA (module M00999, complete in this genome)
1. UDP-glucose => UDP-glucuronate. UDP-glucose + H2O + 2 NAD+ <=> UDP-glucuronate + 2 NADH + 2 H+ (R00286, EC 1.1.1.22). Catalysed by UDPglucose 6-dehydrogenase: rkpK1 (AZOLI_p40164), rkpK2 (AZOLI_p60193).
2. UDP-glucuronate <=> UDP-D-galacturonate (R01385, EC 5.1.3.6). Catalysed by UDP-glucuronate 4-epimerase: AZOLI_2265.

UDP-Galf biosynthesis, UDP-Glc => UDP-Galf (module M01004, complete in this genome)
1. UDP-glucose <=> UDP-alpha-D-galactose (R00291, EC 5.1.3.2). Catalysed by UDP-glucose 4-epimerase: AZOLI_p10203, galE2 (AZOLI_p20384), AZOLI_p30196, galE1 (AZOLI_p60194).
2. UDP-alpha-D-galactose <=> UDP-alpha-D-galactofuranose (R00505, EC 5.4.99.9). Catalysed by UDP-galactopyranose mutase: AZOLI_p30013.

ADP-LDmanHep biosynthesis, sedoheptulose-7P => ADP-LDmanHep (module M00064, partly present)
1. Sedoheptulose 7-phosphate <=> D-glycero-beta-D-manno-Heptose 7-phosphate (R05645, EC 5.3.1.28). Catalysed by D-sedoheptulose 7-phosphate isomerase: gmhA (AZOLI_p60053).
2. D-glycero-beta-D-manno-Heptose 7-phosphate => D-glycero-beta-D-manno-Heptose 1,7-bisphosphate. ATP + D-glycero-beta-D-manno-Heptose 7-phosphate <=> ADP + D-glycero-beta-D-manno-Heptose 1,7-bisphosphate (R05646, EC 2.7.1.167). Catalysed by D-beta-D-heptose 7-phosphate kinase / D-beta-D-heptose 1-phosphate adenosyltransferase: rfaE (AZOLI_2623).
3. D-glycero-beta-D-manno-Heptose 1,7-bisphosphate => D-glycero-beta-D-manno-Heptose 1-phosphate. Reaction R05647. No gene is listed for this step.
4. D-glycero-beta-D-manno-Heptose 1-phosphate => ADP-D-glycero-beta-D-manno-heptose. ATP + D-glycero-beta-D-manno-Heptose 1-phosphate <=> Diphosphate + ADP-D-glycero-beta-D-manno-heptose (R05644, EC 2.7.7.70). Catalysed by D-beta-D-heptose 7-phosphate kinase / D-beta-D-heptose 1-phosphate adenosyltransferase: rfaE.
5. ADP-D-glycero-beta-D-manno-heptose <=> ADP-L-glycero-beta-D-manno-heptose (R05176, EC 5.1.3.20). Catalysed by ADP-L-glycero-D-manno-heptose 6-epimerase: rfaD (AZOLI_2285).

CMP-KDO biosynthesis, ribulose-5P => CMP-KDO (module M00063, partly present)
1. D-Ribulose 5-phosphate => D-Arabinose 5-phosphate. D-Arabinose 5-phosphate <=> D-Ribulose 5-phosphate (R01530, EC 5.3.1.13). Catalysed by arabinose-5-phosphate isomerase: kpsF (AZOLI_2876).
2. D-Arabinose 5-phosphate => 3-Deoxy-D-manno-octulosonate 8-phosphate. 3-Deoxy-D-manno-octulosonate 8-phosphate + Orthophosphate <=> Phosphoenolpyruvate + D-Arabinose 5-phosphate + H2O (R03254, EC 2.5.1.55). Catalysed by 2-dehydro-3-deoxyphosphooctonate aldolase (KDO 8-P synthase): kdsA (AZOLI_1226).
3. 3-Deoxy-D-manno-octulosonate 8-phosphate => 3-Deoxy-D-manno-octulosonate. Reaction R03350. No gene is listed for this step.
4. 3-Deoxy-D-manno-octulosonate => CMP-3-deoxy-D-manno-octulosonate. CTP + 3-Deoxy-D-manno-octulosonate <=> Diphosphate + CMP-3-deoxy-D-manno-octulosonate (R03351, EC 2.7.7.38). Catalysed by 3-deoxy-manno-octulosonate cytidylyltransferase (CMP-KDO synthetase): kdsB (AZOLI_0295).

UDP-MurNAc biosynthesis, anhMurNAc => UDP-MurNAc (module M00996, partly present)
1. 1,6-Anhydro-N-acetyl-beta-muramate => N-Acetylmuramic acid 6-phosphate. ATP + 1,6-Anhydro-N-acetyl-beta-muramate + H2O <=> ADP + N-Acetylmuramic acid 6-phosphate (R12755, EC 2.7.1.170). Catalysed by anhydro-N-acetylmuramic acid kinase: anmK (AZOLI_2465).
2. N-Acetylmuramic acid 6-phosphate => N-Acetylmuramate. Reaction R11785. No gene is listed for this step.
3. N-Acetylmuramate => N-Acetylmuramic acid alpha-1-phosphate. N-Acetylmuramate + ATP <=> N-Acetylmuramic acid alpha-1-phosphate + ADP (R11024, EC 2.7.1.221). Catalysed by N-acetylmuramate 1-kinase: conserved protein of unknown function (AZOLI_3165).
4. N-Acetylmuramic acid alpha-1-phosphate => UDP-N-acetylmuramate. N-Acetylmuramic acid alpha-1-phosphate + UTP <=> UDP-N-acetylmuramate + Diphosphate (R11025, EC 2.7.7.99). Catalysed by N-acetyl-alpha-D-muramate 1-phosphate uridylyltransferase: AZOLI_3164.

UDP-Glc biosynthesis, Glc => UDP-Glc (module M00549, partly present)
1. alpha-D-Glucose => alpha-D-Glucose 6-phosphate. ATP + alpha-D-Glucose <=> ADP + alpha-D-Glucose 6-phosphate (R01786, EC 2.7.1.2). Catalysed by glucokinase: glk (AZOLI_0164).
2. alpha-D-Glucose 6-phosphate => D-Glucose 1-phosphate. Reaction R00959. No gene is listed for this step.
3. D-Glucose 1-phosphate => UDP-glucose. UTP + D-Glucose 1-phosphate <=> Diphosphate + UDP-glucose (R00289, EC 2.7.7.9). Catalysed by UTP--glucose-1-phosphate uridylyltransferase: galU (AZOLI_p40163).

GDP-DDmanHep biosynthesis, sedoheptulose-7P => GDP-DDmanHep (module M01028, partly present)
1. Sedoheptulose 7-phosphate <=> D-glycero-alpha-D-manno-Heptose 7-phosphate (R09769, EC 5.3.1.28). Catalysed by D-sedoheptulose 7-phosphate isomerase: gmhA.
2. D-glycero-alpha-D-manno-Heptose 7-phosphate => D-glycero-alpha-D-manno-Heptose 1,7-bisphosphate. D-glycero-alpha-D-manno-Heptose 7-phosphate + ATP <=> D-glycero-alpha-D-manno-Heptose 1,7-bisphosphate + ADP (R09770, EC 2.7.1.168). Catalysed by D-glycero-alpha-D-manno-heptose-7-phosphate kinase: AZOLI_p60015.
3. D-glycero-alpha-D-manno-Heptose 1,7-bisphosphate => D-glycero-alpha-D-manno-Heptose 1-phosphate. Reaction R09771. No gene is listed for this step.
4. D-glycero-alpha-D-manno-Heptose 1-phosphate => GDP-D-glycero-alpha-D-manno-heptose. Reaction R09772. No gene is listed for this step.

UDP-QuiNAc biosynthesis, UDP-GlcNAc => UDP-QuiNAc (module M01009, partly present)
1. UDP-N-acetyl-alpha-D-glucosamine => UDP-2-acetamido-4-dehydro-2,6-dideoxyglucose. Reaction R10266. No gene is listed for this step.
2. UDP-2-acetamido-4-dehydro-2,6-dideoxyglucose => UDP-2-acetamido-2,6-dideoxy-alpha-D-glucose. UDP-2-acetamido-4-dehydro-2,6-dideoxyglucose + NADPH + H+ <=> UDP-2-acetamido-2,6-dideoxy-alpha-D-glucose + NADP+ (R12556, EC 1.1.1.426). Catalysed by UDP-N-acetyl-alpha-D-quinovosamine dehydrogenase: AZOLI_2269. Alternatively: UDP-2-acetamido-4-dehydro-2,6-dideoxyglucose + NADH + H+ <=> UDP-2-acetamido-2,6-dideoxy-alpha-D-glucose + NAD+ (R12760, EC 1.1.1.426). Catalysed by UDP-N-acetyl-alpha-D-quinovosamine dehydrogenase: AZOLI_2269.

CMP-Leg5Ac7Ac biosynthesis, UDP-BacNAc4NAc => CMP-Leg5Ac7Ac (module M01011, partly present)
1. UDP-N,N'-diacetylbacillosamine => 2,4-Diacetamido-2,4,6-trideoxy-D-mannopyranose. Reaction R10187. No gene is listed for this step.
2. 2,4-Diacetamido-2,4,6-trideoxy-D-mannopyranose => N,N'-Diacetyllegionaminate. 2,4-Diacetamido-2,4,6-trideoxy-D-mannopyranose + Phosphoenolpyruvate + H2O <=> N,N'-Diacetyllegionaminate + Orthophosphate (R10304, EC 2.5.1.101). Catalysed by N,N'-diacetyllegionaminate synthase: AZOLI_p60097.
3. N,N'-Diacetyllegionaminate => CMP-N,N'-diacetyllegionaminate. CTP + N,N'-Diacetyllegionaminate <=> CMP-N,N'-diacetyllegionaminate + Diphosphate (R10182, EC 2.7.7.82). Catalysed by CMP-N,N'-diacetyllegionaminic acid synthase: AZOLI_p60076.

Further reactions
* UDP-N-acetyl-alpha-D-glucosamine => UDP-2-acetamido-2,6-dideoxy-beta-L-arabino-hexos-4-ulose. UDP-N-acetyl-alpha-D-glucosamine <=> UDP-2-acetamido-2,6-dideoxy-beta-L-arabino-hexos-4-ulose + H2O (R09697, EC 4.2.1.115). Catalysed by UDP-N-acetylglucosamine 4,6-dehydratase: AZOLI_p60173.
* D-Glucose 1-phosphate => CDP-glucose. CTP + D-Glucose 1-phosphate <=> Diphosphate + CDP-glucose (R00956, EC 2.7.7.33). Catalysed by glucose-1-phosphate cytidylyltransferase: rtbF (AZOLI_p60139).
* CDP-3,6-dideoxy-D-glucose <=> CDP-3,6-dideoxy-D-mannose (R04266, EC 5.1.3.10). Catalysed by CDP-paratose 2-epimerase: rfbE (AZOLI_p50348).
* UDP-N-acetyl-alpha-D-glucosamine => UDP-N-acetyl-2-amino-2-deoxy-D-glucuronate. UDP-N-acetyl-alpha-D-glucosamine + 2 NAD+ + H2O <=> UDP-N-acetyl-2-amino-2-deoxy-D-glucuronate + 2 NADH + 2 H+ (R00421, EC 1.1.1.136). Catalysed by UDP-N-acetyl-D-glucosamine dehydrogenase: AZOLI_p60211.
* UDP-glucuronate => UDP-D-xylose. UDP-glucuronate <=> UDP-D-xylose + CO2 (R01384, EC 4.1.1.35). Catalysed by UDP-glucuronate decarboxylase: AZOLI_p60192.
* GDP-4-dehydro-6-deoxy-D-mannose => GDP-4-dehydro-3,6-dideoxy-alpha-D-mannose. GDP-4-dehydro-6-deoxy-D-mannose + L-Glutamate <=> GDP-4-dehydro-3,6-dideoxy-alpha-D-mannose + 2-Oxoglutarate + Ammonia (R11409, EC 4.2.1.168). Catalysed by GDP-4-dehydro-6-deoxy-alpha-D-mannose 3-dehydratase: AZOLI_p60037.
* UDP-N-acetyl-D-mannosamine => UDP-N-acetyl-D-mannosaminouronate. UDP-N-acetyl-D-mannosamine + 2 NAD+ + H2O <=> UDP-N-acetyl-D-mannosaminouronate + 2 NADH + 2 H+ (R03317, EC 1.1.1.336). Catalysed by UDP-N-acetyl-D-mannosaminuronic acid dehydrogenase: AZOLI_p40385.
* D-Glucose 1-phosphate => ADP-glucose. ATP + D-Glucose 1-phosphate <=> Diphosphate + ADP-glucose (R00948, EC 2.7.7.27). Catalysed by glucose-1-phosphate adenylyltransferase: glgC (AZOLI_0122).
* dTDP-6-deoxy-beta-L-talose <=> dTDP-L-rhamnose (R10279, EC 5.1.3.25). Catalysed by dTDP-L-rhamnose 4-epimerase: AZOLI_p50349.
* alpha-D-Glucose 6-phosphate <=> D-Fructose 6-phosphate (R13199, EC 5.3.1.9). Catalysed by glucose-6-phosphate isomerase: pgi (AZOLI_0602).
* UDP-L-arabinose <=> UDP-L-arabinofuranose (R09009, EC 5.4.99.9). Catalysed by UDP-galactopyranose mutase: AZOLI_p30013.
* N-Acetyl-D-glucosamine => N-Acetyl-alpha-D-glucosamine 1-phosphate. N-Acetyl-D-glucosamine + ATP <=> N-Acetyl-alpha-D-glucosamine 1-phosphate + ADP (R08968, EC 2.7.1.162, 2.7.1.-). Catalysed by N-acetylmuramate 1-kinase: conserved protein of unknown function.
* D-Fructose => D-Fructose 6-phosphate. ATP + D-Fructose <=> ADP + D-Fructose 6-phosphate (R00760, EC 2.7.1.4). Catalysed by fructokinase: mak2 (AZOLI_0398), mak1 (AZOLI_p50169).

Modules complete in this genome
* dTDP-L-Rha biosynthesis, Glc-1P => dTDP-L-Rha (M00793)
* UDP-GlcNAc biosynthesis, prokaryotes, Fru-6P => UDP-GlcNAc (M00909)
* UDP-MurNAc biosynthesis, Fru-6P => UDP-MurNAc (M00995)
* GDP-L-Fuc biosynthesis, GDP-Man => GDP-L-Fuc (M01016)
* UDP-GlcA/GalA biosynthesis, UDP-Glc => UDP-GlcA => UDP-GalA (M00999)
* UDP-Galf biosynthesis, UDP-Glc => UDP-Galf (M01004)
* GDP-Man biosynthesis, Fru-6P => GDP-Man (M01000)
